Citrate cycle (TCA cycle) in Ralstonia pickettii (strain 12D)
Subsystem of Path2Models BMID000000141290, a genome-scale metabolic model of Ralstonia pickettii (strain 12D). It holds 26 reactions and 49 genes.
The model assigns no subsystems; reactions are grouped by the KEGG pathway of their KEGG reaction, so a group may be only a fragment of its pathway. Arrows are two-way because the pipeline did not curate directions.

1. oxalosuccinate carboxy-lyase (2-oxoglutarate-forming) (MNXR5404_i), EC 1.1.1.41, 1.1.1.42, 4.1.1.-
   H(+) + oxalatosuccinate(3-) ⇌ CO(2) + 2-oxoglutarate  (intracellular)
   Genes: Rpic12D_2349 or MetaCyc_GH9Y_2390_MONOMER

2. R00621 (MNXR59171_i), EC 1.2.4.2
   2 H(+) + 2-oxoglutarate + Thiamine diphosphate ⇌ CO(2) + 3-Carboxy-1-hydroxypropyl-ThPP  (intracellular)
   Genes: Rpic12D_1190 or Rpic12D_1191 or Rpic12D_1192 or Rpic12D_1616

3. R03316 (MNXR59473_i), EC 1.2.4.2
   [Dihydrolipoyllysine-residue succinyltransferase] S-succinyldihydrolipoyllysine + Thiamine diphosphate ⇌ 3-Carboxy-1-hydroxypropyl-ThPP + Enzyme N6-(lipoyl)lysine  (intracellular)
   Genes: Rpic12D_1190 or Rpic12D_1191 or Rpic12D_1192 or Rpic12D_1616

4. R03270 (MNXR59470_i), EC 1.2.4.1
   H(+) + [Dihydrolipoyllysine-residue acetyltransferase] S-acetyldihydrolipoyllysine + Thiamine diphosphate ⇌ 2-Hydroxyethyl-ThPP + Enzyme N6-(lipoyl)lysine  (intracellular)
   Genes: Rpic12D_1619 or Rpic12D_3569 or Rpic12D_3570 or Rpic12D_1192 or Rpic12D_1616 or Rpic12D_1618 or Rpic12D_3571

5. pyruvate:thiamin diphosphate acetaldehydetransferase (decarboxylating) (MNXR59103_i), EC 1.2.4.1, 2.2.1.6, 4.1.1.1
   H(+) + H(+) + pyruvate + Thiamine diphosphate ⇌ CO(2) + 2-Hydroxyethyl-ThPP  (intracellular)
   Genes: Rpic12D_1619 or Rpic12D_3569 or Rpic12D_3570 or Rpic12D_1291 or Rpic12D_1904 or Rpic12D_1905 or Rpic12D_1192 or Rpic12D_1616 or Rpic12D_1618 or Rpic12D_3571 or MetaCyc_GH9Y_1646_MONOMER or MetaCyc_GH9Y_3631_MONOMER

6. GTP:oxaloacetate carboxy-lyase (adding GTP;phosphoenolpyruvate-forming) (MNXR55831_i), EC 4.1.1.32
   H(+) + oxaloacetate + GTP ⇌ CO(2) + GDP(2-) + phosphoenolpyruvate  (intracellular)
   Genes: Rpic12D_3416 or Rpic12D_2167 or MetaCyc_GH9Y_3477_MONOMER

7. ITP:oxaloacetate carboxy-lyase (adding ITP; phosphoenolpyruvate-forming) (MNXR57656_i), EC 4.1.1.32, 4.1.1.49
   H(+) + CO(2) + phosphoenolpyruvate + IDP ⇌ ITP(3-) + oxaloacetate  (intracellular)
   Genes: Rpic12D_3416 or Rpic12D_2167

8. Succinate:CoA ligase (IDP-forming) (MNXR59181_i), EC 6.2.1.4
   H(+) + phosphate + IDP + succinyl-CoA(5-) ⇌ CoA + succinate(2-) + ITP(3-)  (intracellular)
   Genes: Rpic12D_0458 or Rpic12D_0459

9. Succinate:CoA ligase (ADP-forming) (MNXR4958_i), EC 6.2.1.4, 6.2.1.5
   ADP + phosphate + succinyl-CoA(5-) ⇌ CoA + succinate(2-) + ATP  (intracellular)
   Genes: Rpic12D_0458 or Rpic12D_0459

10. Succinate:CoA ligase (GDP-forming) (MNXR55927_i), EC 6.2.1.4
   H(+) + CoA + succinate(2-) + GTP ⇌ GDP(2-) + phosphate + succinyl-CoA(5-)  (intracellular)
   Genes: Rpic12D_0458 or Rpic12D_0459

11. succinyl-CoA:enzyme N6-(dihydrolipoyl)lysine S-succinyltransferase (MNXR15076_i), EC 2.3.1.61
   dihydrolipoylprotein + succinyl-CoA(5-) ⇌ CoA + [Dihydrolipoyllysine-residue succinyltransferase] S-succinyldihydrolipoyllysine  (intracellular)
   Genes: Rpic12D_1191 or Rpic12D_1190 or Rpic12D_1192 or Rpic12D_1616

12. 2-oxoglutarate:ferredoxin oxidoreductase (decarboxylating) (MNXR3972_i), EC 1.2.7.3
   2 H(+) + CO(2) + 2 reduced ferredoxin + succinyl-CoA(5-) ⇌ CoA + 2 oxidized ferredoxin + 2-oxoglutarate  (intracellular)
   Genes: Rpic12D_1190 or Rpic12D_1191 or Rpic12D_1192 or Rpic12D_1616

13. Isocitrate:NAD+ oxidoreductase (decarboxylating) (MNXR31728_i), EC 1.1.1.286, 1.1.1.41
   NAD(+) + isocitrate(3-) ⇌ NADH(2-) + CO(2) + 2-oxoglutarate  (intracellular)
   Genes: Rpic12D_2349

14. pyruvate:ferredoxin 2-oxidoreductase (CoA-acetylating) (MNXR56605_i), EC 1.2.7.-, 1.2.7.1
   H(+) + CO(2) + reduced ferredoxin + acetyl-CoA(4-) ⇌ CoA + oxidized ferredoxin + pyruvate  (intracellular)
   Genes: Rpic12D_1192 or Rpic12D_1616 or Rpic12D_1618 or Rpic12D_1619 or Rpic12D_3569 or Rpic12D_3570 or Rpic12D_3571

15. Pyruvate:carbon-dioxide ligase (ADP-forming) (MNXR4112_i), EC 6.4.1.1
   pyruvate + ATP + bicarbonate ⇌ H(+) + oxaloacetate + ADP + phosphate  (intracellular)
   Genes: MetaCyc_GH9Y_2663_MONOMER

16. acetyl-CoA:oxaloacetate C-acetyltransferase (thioester-hydrolysing) (MNXR1298_i), EC 2.3.3.1, 2.3.3.3, 4.1.3.7
   H2O + acetyl-CoA(4-) + oxaloacetate ⇌ H(+) + CoA + citrate  (intracellular)
   Genes: Rpic12D_1822 or Rpic12D_3240 or Rpic12D_4153 or Rpic12D_1830 or MetaCyc_GH9Y_4216_MONOMER or MetaCyc_GH9Y_1855_MONOMER

17. citrate hydro-lyase (cis-aconitate-forming) (MNXR443_i), EC 4.2.1.3, 4.2.1.4
   H2O + cis-aconitate(3-) ⇌ citrate  (intracellular)
   Genes: Rpic12D_1834 or Rpic12D_3481 or Rpic12D_3973 or Rpic12D_4613 or MetaCyc_GH9Y_3542_MONOMER or MetaCyc_GH9Y_4676_MONOMER or MetaCyc_GH9Y_1867_MONOMER or MetaCyc_GH9Y_4036_MONOMER

18. acetyl-CoA:oxaloacetate C-acetyltransferase [(pro-S)-carboxymethyl-forming, ADP-phosphorylating] (MNXR389_i), EC 2.3.3.8, 4.1.3.6
   CoA + citrate + ATP ⇌ acetyl-CoA(4-) + oxaloacetate + ADP + phosphate  (intracellular)
   Genes: Rpic12D_1822 or Rpic12D_3240 or Rpic12D_4153 or Rpic12D_1830

19. acetyl-CoA:enzyme N6-(dihydrolipoyl)lysine S-acetyltransferase (MNXR15075_i), EC 2.3.1.12
   dihydrolipoylprotein + acetyl-CoA(4-) ⇌ CoA + [Dihydrolipoyllysine-residue acetyltransferase] S-acetyldihydrolipoyllysine  (intracellular)
   Genes: Rpic12D_1618 or Rpic12D_3571 or Rpic12D_1192 or Rpic12D_1616 or Rpic12D_1619 or Rpic12D_3569 or Rpic12D_3570

20. (S)-malate:NAD+ oxidoreductase (MNXR3464_i), EC 1.1.1.299, 1.1.1.37, 1.1.1.38
   H(+) + NADH(2-) + oxaloacetate ⇌ NAD(+) + (S)-malate  (intracellular)
   Genes: Rpic12D_1829 or MetaCyc_GH9Y_1392_MONOMER

21. (S)-malate hydro-lyase (fumarate-forming) (MNXR2338_i), EC 4.2.1.2
   H2O + fumarate(2-) ⇌ (S)-malate  (intracellular)
   Genes: Rpic12D_1778 or Rpic12D_4239 or MetaCyc_GH9Y_4302_MONOMER

22. enzyme N6-(dihydrolipoyl)lysine:NAD+ oxidoreductase (MNXR60456_i), EC 1.8.1.4
   H(+) + NADH(2-) + Enzyme N6-(lipoyl)lysine ⇌ dihydrolipoylprotein + NAD(+)  (intracellular)
   Genes: Rpic12D_1192 or Rpic12D_1616 or Rpic12D_1190 or Rpic12D_1191 or Rpic12D_1618 or Rpic12D_1619 or Rpic12D_3569 or Rpic12D_3570 or Rpic12D_3571

23. ATP:oxaloacetate carboxy-lyase (transphosphorylating;phosphoenolpyruvate-forming) (MNXR4383_i), EC 4.1.1.49
   CO(2) + ADP + phosphoenolpyruvate ⇌ ATP + oxaloacetate  (intracellular)
   Genes: Rpic12D_2167 or Rpic12D_3416

24. Succinate:ubiquinone oxidoreductase (MNXR35686_i), EC 1.3.5.1
   succinate(2-) + Ubiquinone ⇌ Ubiquinol + fumarate(2-)  (intracellular)
   Genes: Rpic12D_1824 or Rpic12D_1825 or Rpic12D_1826 or Rpic12D_1827 or Rpic12D_4489 or Rpic12D_4490 or Rpic12D_4491 or Rpic12D_4492

25. Isocitrate:NADP+ oxidoreductase (MNXR35657_i), EC 1.1.1.42
   H(+) + oxalatosuccinate(3-) + NADPH ⇌ NADP(+) + isocitrate(3-)  (intracellular)
   Genes: Rpic12D_2349

26. isocitrate hydro-lyase (cis-aconitate-forming) (MNXR30609_i), EC 4.2.1.3
   H2O + cis-aconitate(3-) ⇌ isocitrate(3-)  (intracellular)
   Genes: Rpic12D_1834 or Rpic12D_3481 or Rpic12D_3973 or Rpic12D_4613